Th1_Cell_SpecificModel (HelikarLab/COMO): Phenylalanine metabolism
Organism: Homo sapiens
11 reactions and 1 gene.

reaction | equation | compartment | EC | gene rule | PMID
3HPPPNOHc: Hydroxylation of 3- (3-Hydroxyphenyl)Propionate | 3-(3-Hydroxy-Phenyl)Propionate + H+ + NADPH + Oxygen → 3-(3-Hydroxy-Phenyl)Propionate Hydroxy Derivative + H2O + NADP+ | cytoplasm | 3.1.1.4 | - | -
3HPPPNOHGLUCc: Glucuronidation of 3- (3-Hydroxyphenyl)Propionate Hydroxy Derivative | 3-(3-Hydroxy-Phenyl)Propionate Hydroxy Derivative + Uridine-5'-Diphosphate-Glucuronate → 3-(3-Hydroxy-Phenyl)Propionate Hydroxy Derivative Glucuronide + H+ + Uridine Diphosphate | cytoplasm | - | - | -
HMR_6782: (R)-4-Hydroxyphenyllactate Dehydrogenase | 3-(4-Hydroxyphenyl)Pyruvate + H+ + NADH → 3-(4-Hydroxyphenyl)Lactate + NAD+ | cytoplasm | 1.1.1.222, 1.1.1.237 | - | -
HMR_6784: 4-Coumarate:Coa Ligase (AMP-Forming) | Trans-4-Coumarate + ATP + CoA → AMP + P-Coumaroyl Coenzyme A + Diphosphate | cytoplasm | 6.2.1.12 | - | -
HMR_6785: HMR 6785 | CoA + P-Coumaroyl Coenzyme A + H2O + NAD+ → 4-Hydroxybenzoyl Coenzyme A + Acetyl Coenzyme A + H+ + NADH | cytoplasm | 2.7.1.- | - | -
HMR_6786: 4-Hydroxybenzoyl Coenzyme A Hydrolase | 4-Hydroxybenzoyl Coenzyme A + H2O → 4-Hydroxybenzoate + CoA + H+ | cytoplasm | 3.1.2.23 | - | -
HMR_6876: HMR 6876 | 2-Carboxy-2,3-Dihydro-5,6-Dihydroxyindole + L-Dopaquinone ⇌ L-Dopa + L-Dopachromate | cytoplasm | - | - | -
PACCOAL: Phenylacetate Coenzyme A Ligase | ATP + CoA + Phenylacetate → AMP + Phenylacetyl Coenzyme A + Diphosphate | cytoplasm | 6.2.1.30 | - | -
PHACCOAGLNAC: Phenylacetyl Coenzyme A:L-Glutamine Alpha-N-Phenylacetyltransferase | L-Glutamine + Phenylacetyl Coenzyme A → CoA + (2S)-4-Carbamoyl-2-(2-Phenylacetamido)Butanoate | cytoplasm | 2.3.1.14 | - | -
PHETA1: Phenylalanine Transaminase | 2-Oxoglutarate + L-Phenylalanine ⇌ L-Glutamate + Keto-Phenylpyruvate | cytoplasm | 2.6.1.58 | GOT1 | -
PHLAC: Formation of Phenyl-Lactate | NAD+ + Phenyllactate ⇌ H+ + NADH + Keto-Phenylpyruvate | cytoplasm | 1.1.1.28 | - | -